One subsystem of 665949.0 (lanl/friendlyNets), a genome-scale metabolic model of Tannerella sp. 6_1_58FAA_CT1: 7 reactions and 7 genes.
The model file names no subsystems; reactions are grouped by the subsystem or pathway that their identifiers have in BiGG, VMH, KEGG or MetaCyc, so a group may be only a fragment of its pathway.

- D-Tagatose 6-phosphate + ATP => D-Tagatose 1,6-biphosphate + ADP + H+ in the cytosol. ATP:D-tagatose-6-phosphate 1-phosphotransferase (EC 2.7.1.11, 2.7.1.144, 2.7.1.56), encoded by EHL82945.1.
- UDP-glucose <=> UDP-galactose in the cytosol. UDPglucose 4-epimerase (EC 5.1.3.2), encoded by EHL84584.1 or EHL86732.1.
- Stachyose + H2O => Galactose + Melitose in the cytosol. a-galactosidase (stachyose) (EC 3.2.1.22), encoded by EHL82921.1 or EHL82936.1 or EHL88071.1.
- Melibiose + H2O <=> D-Glucose + Galactose in the cytosol. melibiose galactohydrolase (EC 3.2.1.22), encoded by EHL82921.1 or EHL82936.1 or EHL88071.1.
- ATP + Galactose => D-Galactose 1-phosphate + ADP + H+ in the cytosol. ATP:D-galactose 1-phosphotransferase (EC 2.7.1.6), encoded by EHL82867.1.
- Melitose + H2O => Sucrose + Galactose in the cytosol. Raffinose galactohydrolase (EC 3.2.1.22), encoded by EHL82921.1 or EHL82936.1 or EHL88071.1.
- Manninotriose + H2O => Galactose + Melibiose in the cytosol. rxn03838 (EC 3.2.1.22), encoded by EHL82921.1 or EHL82936.1 or EHL88071.1.

Subsystem: Galactose metabolism